Tyrosine metabolism in Bacteroides stercoris ATCC 43183
Subsystem of 449673.7 (emmamglass/ProbioticsAndWomensHealth), a genome-scale metabolic model of Bacteroides stercoris ATCC 43183. It holds 4 reactions and 3 genes.
The model file names no subsystems; reactions are grouped by the subsystem or pathway that their identifiers have in BiGG, VMH, KEGG or MetaCyc, so a group may be only a fragment of its pathway.
Gene identifiers with a prefix, such as psil:PMA3_18105, appear to be sequence matches in KEGG and can belong to other species.

- 3-Hydroxyphenylacetate + NADH + O2 + H+ -> Homoprotocatechuate + H2O + NAD in the cytosol. 3-Hydroxyphenylacetate,NADH:oxygen oxidoreductase (3-hydroxylating) (EC 1.14.13.3, 1.14.14.9), encoded by psil:PMA3_18105.
- 4-Hydroxyphenylacetate + NADH + O2 + H+ -> Homoprotocatechuate + H2O + NAD in the cytosol. 4-hydroxyphenylacetate,NADH:oxygen oxidoreductase (3-hydroxylating) (EC 1.14.13.3, 1.14.14.9), encoded by psil:PMA3_18105.
- 3,4-Dihydroxymandelaldehyde + NADH + H+ <-> 3,4-Dihydroxyphenylethyleneglycol + NAD in the cytosol. 3,4-Dihydroxyphenylglycolaldehyde Reductase (EC 1.1.1.1), encoded by bfr:BF1290.
- 3-Fumarylpyruvate + H2O -> Pyruvate + H+ + Fumarate in the cytosol. 3-Fumarylpyruvate Fumarylhydrolase (EC 3.7.1.-, 3.7.1.20, 3.7.1.5), encoded by bun:Bun01g_01550.

Genes: psil:PMA3_18105, bfr:BF1290, bun:Bun01g_01550